EMBL GEMs Nitrosospira multiformis Nl1: Fatty Acid Degradation
Organism: Nitrosospira multiformis Nl1
3 reactions and 3 genes.
The model file names no subsystems; reactions are grouped by the subsystem or pathway that their identifiers have in BiGG, VMH, KEGG or MetaCyc, so a group may be only a fragment of its pathway.

1. Acyl-CoA dehydrogenase (butanoyl-CoA) (ACOAD1), EC 1.3.99.2
   Crotonoyl-CoA + H+ + NADH → Butanoyl-CoA + NAD+  (cytosol)
   Genes: WP_074630448.1

2. Acyl-CoA dehydrogenase (hexanoyl-CoA) (ACOAD2), EC 1.3.1.44
   H+ + Trans-Hex-2-enoyl-CoA + NADH → Hexanoyl-CoA (n-C6:0CoA) + NAD+  (cytosol)
   Genes: WP_074630448.1 or WP_074630626.1

3. Fatty acid  CoA ligase  tetradecanoate (FACOAL140)
   ATP + CoA + Tetradecanoate (n-C14:0) → AMP + Diphosphate + Tetradecanoyl-CoA (n-C14:0CoA)  (cytosol)
   Genes: WP_074634071.1